# Phenazine biosynthesis - Ralstonia solanacearum Po82
KEGG pathway rsn00405
Organism: Ralstonia solanacearum Po82 (Prokaryotes > Bacteria > Betaproteobacteria > Ralstonia)
Projected from a reference pathway through KEGG orthologs, so not all of it need apply to this organism.
Class: Metabolism > Biosynthesis of other secondary metabolites

Reactions:
5-Methylphenazine-1-carboxylate => Pyocyanine. 5-Methylphenazine-1-carboxylate + NADH + Oxygen <=> Pyocyanine + NAD+ + CO2 + H2O (R11346, EC 1.14.13.218). Catalysed by 5-methylphenazine-1-carboxylate 1-monooxygenase: RSPO_c02774.
Chorismate => Anthranilate. Chorismate + L-Glutamine <=> Anthranilate + Pyruvate + L-Glutamate (R00986, EC 4.1.3.27). Catalysed by anthranilate synthase component I: trpE (RSPO_c00627); anthranilate synthase component II: trpG (RSPO_c00626).
Phenazine-1-carboxylate => 1-Hydroxyphenazine. Phenazine-1-carboxylate + NADH + Oxygen + H+ <=> 1-Hydroxyphenazine + NAD+ + CO2 + H2O (R11578, EC 1.14.13.218). Catalysed by 5-methylphenazine-1-carboxylate 1-monooxygenase: RSPO_c02774.
